# Fatty acid degradation - Burkholderia sp. PAMC 26561
KEGG pathway bum00071
Organism: Burkholderia sp. PAMC 26561 (Prokaryotes > Bacteria > Betaproteobacteria > Burkholderia)
Genes are placed on KEGG's reference pathway by orthology. The organism may not use every step.
Class: Metabolism > Lipid metabolism

beta-Oxidation (module M00087, complete in this genome):
Step 1: Palmitoyl-CoA => trans-Hexadec-2-enoyl-CoA. Palmitoyl-CoA + FAD <=> trans-Hexadec-2-enoyl-CoA + FADH2 (R01279, EC 1.3.8.7, 1.3.99.-). Catalysed by acyl-CoA dehydrogenase: AXG89_00190, AXG89_14560, AXG89_21080, AXG89_38350; acyl-CoA dehydrogenase: AXG89_14710.
Step 2: trans-Hexadec-2-enoyl-CoA <=> (S)-3-Hydroxyhexadecanoyl-CoA. (S)-3-Hydroxyhexadecanoyl-CoA <=> trans-Hexadec-2-enoyl-CoA + H2O (R04738, EC 4.2.1.17). Catalysed by enoyl-CoA hydratase: AXG89_03615.
Step 3: (S)-3-Hydroxyhexadecanoyl-CoA <=> 3-Oxopalmitoyl-CoA. (S)-3-Hydroxyhexadecanoyl-CoA + NAD+ <=> 3-Oxopalmitoyl-CoA + NADH + H+ (R04737, EC 1.1.1.35). Catalysed by 3-hydroxyacyl-CoA dehydrogenase: AXG89_07940, AXG89_13155.
Step 4: 3-Oxopalmitoyl-CoA <=> Tetradecanoyl-CoA + Acetyl-CoA. Tetradecanoyl-CoA + Acetyl-CoA <=> CoA + 3-Oxopalmitoyl-CoA (R03991, EC 2.3.1.16). Catalysed by acetyl-CoA acyltransferase: AXG89_07945, AXG89_13165.
Step 5: Tetradecanoyl-CoA => trans-Tetradec-2-enoyl-CoA. Tetradecanoyl-CoA + FAD <=> trans-Tetradec-2-enoyl-CoA + FADH2 (R03990, EC 1.3.8.7, 1.3.99.-). Catalysed by acyl-CoA dehydrogenase: AXG89_00190, AXG89_14560, AXG89_21080, AXG89_38350; acyl-CoA dehydrogenase: AXG89_14710.
Step 6: trans-Tetradec-2-enoyl-CoA <=> (S)-3-Hydroxytetradecanoyl-CoA. (S)-3-Hydroxytetradecanoyl-CoA <=> trans-Tetradec-2-enoyl-CoA + H2O (R04740, EC 4.2.1.17). Catalysed by enoyl-CoA hydratase: AXG89_03615.
Step 7: (S)-3-Hydroxytetradecanoyl-CoA <=> 3-Oxotetradecanoyl-CoA. (S)-3-Hydroxytetradecanoyl-CoA + NAD+ <=> 3-Oxotetradecanoyl-CoA + NADH (R04739, EC 1.1.1.35). Catalysed by 3-hydroxyacyl-CoA dehydrogenase: AXG89_07940, AXG89_13155.
Step 8: 3-Oxotetradecanoyl-CoA <=> Lauroyl-CoA + Acetyl-CoA. Lauroyl-CoA + Acetyl-CoA <=> CoA + 3-Oxotetradecanoyl-CoA (R03858, EC 2.3.1.16). Catalysed by acetyl-CoA acyltransferase: AXG89_07945, AXG89_13165.
Step 9: Lauroyl-CoA => 2-trans-Dodecenoyl-CoA. Lauroyl-CoA + FAD <=> 2-trans-Dodecenoyl-CoA + FADH2 (R03857, EC 1.3.8.7, 1.3.99.-). Catalysed by acyl-CoA dehydrogenase: AXG89_00190, AXG89_14560, AXG89_21080, AXG89_38350; acyl-CoA dehydrogenase: AXG89_14710.
Step 10: 2-trans-Dodecenoyl-CoA <=> (S)-3-Hydroxydodecanoyl-CoA. (S)-3-Hydroxydodecanoyl-CoA <=> 2-trans-Dodecenoyl-CoA + H2O (R04170, EC 4.2.1.17). Catalysed by enoyl-CoA hydratase: AXG89_03615.
Step 11: (S)-3-Hydroxydodecanoyl-CoA <=> 3-Oxododecanoyl-CoA. (S)-3-Hydroxydodecanoyl-CoA + NAD+ <=> 3-Oxododecanoyl-CoA + NADH + H+ (R04741, EC 1.1.1.35). Catalysed by 3-hydroxyacyl-CoA dehydrogenase: AXG89_07940, AXG89_13155.
Step 12: 3-Oxododecanoyl-CoA <=> Decanoyl-CoA + Acetyl-CoA. Decanoyl-CoA + Acetyl-CoA <=> CoA + 3-Oxododecanoyl-CoA (R04742, EC 2.3.1.16). Catalysed by acetyl-CoA acyltransferase: AXG89_07945, AXG89_13165.
Step 13: Decanoyl-CoA => trans-Dec-2-enoyl-CoA. Decanoyl-CoA + FAD <=> trans-Dec-2-enoyl-CoA + FADH2 (R04754, EC 1.3.8.7, 1.3.99.-). Catalysed by acyl-CoA dehydrogenase: AXG89_00190, AXG89_14560, AXG89_21080, AXG89_38350; acyl-CoA dehydrogenase: AXG89_14710.
Step 14: trans-Dec-2-enoyl-CoA <=> (S)-Hydroxydecanoyl-CoA. (S)-Hydroxydecanoyl-CoA <=> trans-Dec-2-enoyl-CoA + H2O (R04744, EC 4.2.1.17). Catalysed by enoyl-CoA hydratase: AXG89_03615.
Step 15: (S)-Hydroxydecanoyl-CoA <=> 3-Oxodecanoyl-CoA. (S)-Hydroxydecanoyl-CoA + NAD+ <=> 3-Oxodecanoyl-CoA + NADH + H+ (R04743, EC 1.1.1.35). Catalysed by 3-hydroxyacyl-CoA dehydrogenase: AXG89_07940, AXG89_13155.
Step 16: 3-Oxodecanoyl-CoA <=> Octanoyl-CoA + Acetyl-CoA. Octanoyl-CoA + Acetyl-CoA <=> CoA + 3-Oxodecanoyl-CoA (R03778, EC 2.3.1.16). Catalysed by acetyl-CoA acyltransferase: AXG89_07945, AXG89_13165.
Step 17: Octanoyl-CoA => trans-Oct-2-enoyl-CoA. Octanoyl-CoA + FAD <=> trans-Oct-2-enoyl-CoA + FADH2 (R03777, EC 1.3.8.7, 1.3.99.-). Catalysed by acyl-CoA dehydrogenase: AXG89_00190, AXG89_14560, AXG89_21080, AXG89_38350; acyl-CoA dehydrogenase: AXG89_14710.
Step 18: trans-Oct-2-enoyl-CoA <=> (S)-3-Hydroxyoctanoyl-CoA. (S)-3-Hydroxyoctanoyl-CoA <=> trans-Oct-2-enoyl-CoA + H2O (R04746, EC 4.2.1.17). Catalysed by enoyl-CoA hydratase: AXG89_03615.
Step 19: (S)-3-Hydroxyoctanoyl-CoA <=> 3-Oxooctanoyl-CoA. (S)-3-Hydroxyoctanoyl-CoA + NAD+ <=> 3-Oxooctanoyl-CoA + NADH + H+ (R04745, EC 1.1.1.35). Catalysed by 3-hydroxyacyl-CoA dehydrogenase: AXG89_07940, AXG89_13155.
Step 20: 3-Oxooctanoyl-CoA <=> Hexanoyl-CoA + Acetyl-CoA. Hexanoyl-CoA + Acetyl-CoA <=> CoA + 3-Oxooctanoyl-CoA (R04747, EC 2.3.1.16). Catalysed by acetyl-CoA acyltransferase: AXG89_07945, AXG89_13165.
Step 21: Hexanoyl-CoA => trans-Hex-2-enoyl-CoA. Hexanoyl-CoA + FAD <=> trans-Hex-2-enoyl-CoA + FADH2 (R04751, EC 1.3.8.7, 1.3.99.-). Catalysed by acyl-CoA dehydrogenase: AXG89_00190, AXG89_14560, AXG89_21080, AXG89_38350; acyl-CoA dehydrogenase: AXG89_14710.
Step 22: trans-Hex-2-enoyl-CoA <=> (S)-Hydroxyhexanoyl-CoA. (S)-Hydroxyhexanoyl-CoA <=> trans-Hex-2-enoyl-CoA + H2O (R04749, EC 4.2.1.17). Catalysed by enoyl-CoA hydratase: AXG89_03615.
Step 23: (S)-Hydroxyhexanoyl-CoA <=> 3-Oxohexanoyl-CoA. (S)-Hydroxyhexanoyl-CoA + NAD+ <=> 3-Oxohexanoyl-CoA + NADH + H+ (R04748, EC 1.1.1.35). Catalysed by 3-hydroxyacyl-CoA dehydrogenase: AXG89_07940, AXG89_13155.
Step 24: 3-Oxohexanoyl-CoA <=> Butanoyl-CoA + Acetyl-CoA. Acetyl-CoA + Butanoyl-CoA <=> CoA + 3-Oxohexanoyl-CoA (R01177, EC 2.3.1.16, 2.3.1.9). Catalysed by acetyl-CoA C-acetyltransferase: AXG89_06625, AXG89_14100, AXG89_14130, AXG89_14725, AXG89_18710, AXG89_24275, AXG89_28415, AXG89_13165; acetyl-CoA acyltransferase: AXG89_07945, AXG89_13165.
Step 25: Butanoyl-CoA => Crotonoyl-CoA. Butanoyl-CoA + FAD <=> FADH2 + Crotonoyl-CoA (R01175, EC 1.3.8.7, 1.3.99.-). Catalysed by acyl-CoA dehydrogenase: AXG89_00190, AXG89_14560, AXG89_21080, AXG89_38350; acyl-CoA dehydrogenase: AXG89_14710.
Step 26: Crotonoyl-CoA <=> (S)-3-Hydroxybutanoyl-CoA. (S)-3-Hydroxybutanoyl-CoA <=> Crotonoyl-CoA + H2O (R03026, EC 4.2.1.17). Catalysed by enoyl-CoA hydratase: AXG89_03615.
Step 27: (S)-3-Hydroxybutanoyl-CoA <=> Acetoacetyl-CoA. (S)-3-Hydroxybutanoyl-CoA + NAD+ <=> Acetoacetyl-CoA + NADH + H+ (R01975, EC 1.1.1.35). Catalysed by 3-hydroxyacyl-CoA dehydrogenase: AXG89_07940, AXG89_13155.
Step 28: Acetoacetyl-CoA <=> Acetyl-CoA. 2 Acetyl-CoA <=> CoA + Acetoacetyl-CoA (R00238, EC 2.3.1.16, 2.3.1.9). Catalysed by acetyl-CoA C-acetyltransferase: AXG89_06625, AXG89_14100, AXG89_14130, AXG89_14725, AXG89_18710, AXG89_24275, AXG89_28415, AXG89_13165; acetyl-CoA acyltransferase: AXG89_07945, AXG89_13165.

Further reactions:
Hexadecanoic acid <=> Palmitoyl-CoA. ATP + Hexadecanoic acid + CoA <=> AMP + Palmitoyl-CoA + Diphosphate (R01280, EC 6.2.1.3). Catalysed by long-chain-fatty-acid---CoA ligase: AXG89_02860, AXG89_03575.
Glutaryl-CoA => Crotonoyl-CoA. Glutaryl-CoA + FAD <=> FADH2 + Crotonoyl-CoA + CO2 (R02487, EC 1.3.8.6). Catalysed by glutaryl-CoA dehydrogenase: AXG89_02945.
Primary alcohol <=> Aldehyde. Primary alcohol + NAD+ <=> Aldehyde + NADH + H+ (R00623, EC 1.1.1.1). Catalysed by S-(hydroxymethyl)glutathione dehydrogenase / alcohol dehydrogenase: AXG89_09075, AXG89_39275.
Aldehyde <=> Fatty acid. Aldehyde + NAD+ + H2O <=> Fatty acid + NADH + H+ (R00631, EC 1.2.1.3). Catalysed by aldehyde dehydrogenase (NAD+): AXG89_01675, AXG89_07540, AXG89_17665, AXG89_35590, AXG89_39525, AXG89_39610.
Oxidized rubredoxin => Reduced rubredoxin. 2 Reduced rubredoxin + NAD+ + H+ <=> 2 Oxidized rubredoxin + NADH (R02000, EC 1.18.1.1). Catalysed by rubredoxin---NAD+ reductase: AXG89_24015, AXG89_28675.

Modules complete in this genome:
beta-Oxidation, acyl-CoA synthesis (M00086)
beta-Oxidation (M00087)
